v4.1.2 (Halion1/dFBA-Y.lipo): 2-Oxocarboxylic acid metabolism
Organism: Yarrowia lipolytica
54 reactions and 30 genes.

1. 2-methylcitrate synthase, EC 2.3.3.1
   H2O + oxaloacetate + propionyl-CoA → 2-methylcitrate + CoA + H+  (mitochondrion)
   Genes: YALI0E00638g or YALI0E02684g
   Evidence: PMID 16332871
   KEGG R00931

2. 2-oxo-4-methyl-3-carboxypentanoate decarboxylation, EC 2.6.1.42
   (2S)-2-isopropyl-3-oxosuccinate + H+ → 4-methyl-2-oxopentanoate + CO2  (mitochondrion)
   Genes: YALI0D01265g
   KEGG R01652
   Note: Reaction included due to orthology and bidirectional BLAST with S. cerevisiae gene, added by getModelFromHomology

3. leucine transaminase, EC 2.6.1.42
   2-oxoglutarate + L-leucine ⇌ 4-methyl-2-oxopentanoate + L-glutamate  (mitochondrion)
   Genes: YALI0D01265g
   Evidence: PMID 8798704
   KEGG R01090
   Note: Reaction included due to orthology and bidirectional BLAST with S. cerevisiae gene, added by getModelFromHomology

4. acteylornithine transaminase, EC 2.6.1.11
   2-acetamido-5-oxopentanoate + L-glutamate → 2-oxoglutarate + N(2)-acetyl-L-ornithine  (mitochondrion)
   Genes: YALI0D22847g
   KEGG R02283
   Note: Reaction included due to orthology and bidirectional BLAST with S. cerevisiae gene, added by getModelFromHomology

5. isoleucine transaminase, EC 2.6.1.42
   2-oxoglutarate + L-isoleucine ⇌ (S)-3-methyl-2-oxopentanoate + L-glutamate  (mitochondrion)
   Genes: YALI0D01265g
   Evidence: PMID 8798704
   KEGG R02199
   Note: Reaction included due to orthology and bidirectional BLAST with S. cerevisiae gene, added by getModelFromHomology

6. aspartate transaminase, EC 2.6.1.1
   L-glutamate + oxaloacetate → 2-oxoglutarate + L-aspartate  (mitochondrion)
   Genes: YALI0B02178g or YALI0F29337g
   Evidence: PMID 1482685
   KEGG R00355
   Note: Reaction included due to orthology with S. cerevisiae gene

7. L-alanine transaminase, EC 2.6.1.2
   2-oxoglutarate + L-alanine ⇌ L-glutamate + pyruvate  (mitochondrion)
   Genes: YALI0D06325g
   KEGG R00258
   Note: Reaction included due to orthology and bidirectional BLAST with S. cerevisiae gene, added by getModelFromHomology

8. N-acteylglutamate synthase, EC 2.3.1.1, 2.3.1.35
   acetyl-CoA + L-glutamate → CoA + H+ + N-acetyl-L-glutamate  (mitochondrion)
   Genes: YALI0E13057g
   KEGG R00259
   Note: Reaction included due to bidirectional BLAST with S. cerevisiae gene, added by getModelFromHomology

9. acetylglutamate kinase, EC 1.2.1.38, 2.7.2.8
   ATP + N-acetyl-L-glutamate → ADP + N-acetyl-L-gamma-glutamyl phosphate  (mitochondrion)
   Genes: YALI0B17666g
   KEGG R02649
   Note: Reaction included due to orthology and bidirectional BLAST with S. cerevisiae gene, added by getModelFromHomology

10. N-acetyl-g-glutamyl-phosphate reductase, EC 1.2.1.38, 2.7.2.8
   H+ + N-acetyl-L-gamma-glutamyl phosphate + NADPH → 2-acetamido-5-oxopentanoate + NADP(+) + phosphate  (mitochondrion)
   Genes: YALI0B17666g
   KEGG R03443
   Note: Reaction included due to orthology and bidirectional BLAST with S. cerevisiae gene, added by getModelFromHomology

11. isocitrate dehydrogenase, EC 1.1.1.42
   isocitrate + NADP(+) → 2-oxoglutarate + CO2 + NADPH  (mitochondrion)
   Genes: YALI0F04095g
   Evidence: PMID 1989987, 8099357
   KEGG R00267
   Note: Reaction included due to bidirectional BLAST with S. cerevisiae gene, added by getModelFromHomology

12. L-erythro-4-hydroxyglutamate:2-oxoglutarate aminotransferase, EC 2.6.1.1
   2-oxoglutarate + erythro-4-hydroxy-L-glutamic acid → L-glutamate + 4-hydroxy-2-oxoglutarate  (mitochondrion)
   Genes: YALI0B02178g or YALI0F29337g
   Note: Reaction included due to orthology with S. cerevisiae gene

13. ornithine transacetylase, EC 2.3.1.1, 2.3.1.35
   L-glutamate + N(2)-acetyl-L-ornithine → N-acetyl-L-glutamate + ornithine  (mitochondrion)
   Genes: YALI0E13057g
   Note: Reaction included due to bidirectional BLAST with S. cerevisiae gene, added by getModelFromHomology

14. valine transaminase, mitochondiral, EC 2.6.1.42
   2-oxoglutarate + L-valine ⇌ 3-methyl-2-oxobutanoate + L-glutamate  (mitochondrion)
   Genes: YALI0D01265g
   Evidence: PMID 9748245
   KEGG R01214
   Note: Reaction included due to orthology and bidirectional BLAST with S. cerevisiae gene, added by getModelFromHomology

15. 2-isopropylmalate synthase, EC 2.3.3.13
   3-methyl-2-oxobutanoate + acetyl-CoA + H2O → CoA + H+ + 2-isopropylmalate  (mitochondrion)
   Genes: YALI0B07447g
   Evidence: PMID 6090272
   KEGG R01213
   Note: Reaction included due to bidirectional BLAST with S. cerevisiae gene, added by getModelFromHomology

16. homocitrate synthase, EC 2.3.3.14
   2-oxoglutarate + acetyl-CoA + H2O → CoA + H+ + homocitrate  (mitochondrion)
   Genes: YALI0F31075g
   Note: Reaction included due to orthology and bidirectional BLAST with S. cerevisiae gene, added by getModelFromHomology

17. 2-methylcitrate dehydratase, EC 4.2.1.36
   homocitrate ⇌ but-1-ene-1,2,4-tricarboxylic acid + H2O  (mitochondrion)
   Genes: YALI0E02728g
   Evidence: PMID 5908136
   KEGG R03444
   Note: Reaction included due to orthology and bidirectional BLAST with S. cerevisiae gene, added by getModelFromHomology

18. homoacontinate hydratase, EC 4.2.1.36
   but-1-ene-1,2,4-tricarboxylic acid + H2O ⇌ homoisocitrate  (mitochondrion)
   Genes: YALI0E02728g
   Evidence: PMID 2507177
   KEGG R04371
   Note: Reaction included due to orthology and bidirectional BLAST with S. cerevisiae gene, added by getModelFromHomology

19. homoisocitrate dehydrogenase, EC 1.1.1.87
   homoisocitrate + NAD → 2-oxoadipic acid + CO2 + H+ + NADH  (mitochondrion)
   Genes: YALI0D10593g
   Evidence: PMID 10714900
   Note: Reaction included due to orthology and bidirectional BLAST with S. cerevisiae gene, added by getModelFromHomology

20. 2-aceto-2-hydroxybutanoate synthase, EC 2.2.1.6
   2-oxobutanoate + H+ + pyruvate → (S)-2-acetyl-2-hydroxybutanoate + CO2  (mitochondrion)
   Genes: YALI0C00253g or (YALI0C09636g and YALI0C00253g)
   Evidence: PMID 8972574
   KEGG R08648
   Note: Reaction included due to orthology and bidirectional BLAST with S. cerevisiae gene, added by getModelFromHomology, manual curated grRules

21. ketol-acid reductoisomerase (2-aceto-2-hydroxybutanoate), EC 1.1.1.86
   (S)-2-acetyl-2-hydroxybutanoate + H+ + NADPH → (2R,3R)-2,3-dihydroxy-3-methylpentanoate + NADP(+)  (mitochondrion)
   Genes: YALI0D03135g
   Evidence: PMID 3027658
   Note: Reaction included due to orthology and bidirectional BLAST with S. cerevisiae gene, added by getModelFromHomology

22. dihydroxy-acid dehydratase (2,3-dihydroxy-3-methylpentanoate), EC 4.2.1.9
   (2R,3R)-2,3-dihydroxy-3-methylpentanoate → (S)-3-methyl-2-oxopentanoate + H2O  (mitochondrion)
   Genes: YALI0C23408g
   Evidence: PMID 14576278
   KEGG R05070
   Note: Reaction included due to orthology and bidirectional BLAST with S. cerevisiae gene, added by getModelFromHomology

23. acetolactate synthase, EC 2.2.1.6
   H+ + 2 pyruvate → 2-acetyllactic acid + CO2  (mitochondrion)
   Genes: YALI0C00253g or (YALI0C09636g and YALI0C00253g)
   Evidence: PMID 8972574
   KEGG R00006
   Note: Reaction included due to orthology and bidirectional BLAST with S. cerevisiae gene, added by getModelFromHomology, manual curated grRules

24. acetohydroxy acid isomeroreductase, EC 1.1.1.86
   2-acetyllactic acid + H+ + NADPH → (R)-2,3-dihydroxy-3-methylbutanoate + NADP(+)  (mitochondrion)
   Genes: YALI0D03135g
   Evidence: PMID 8972574
   Note: Reaction included due to orthology and bidirectional BLAST with S. cerevisiae gene, added by getModelFromHomology

25. dihydroxy-acid dehydratase (2,3-dihydroxy-3-methylbutanoate), EC 4.2.1.9
   (R)-2,3-dihydroxy-3-methylbutanoate → 3-methyl-2-oxobutanoate + H2O  (mitochondrion)
   Genes: YALI0C23408g
   Evidence: PMID 14576278
   KEGG R04441
   Note: Reaction included due to orthology and bidirectional BLAST with S. cerevisiae gene, added by getModelFromHomology

26. 3-isopropylmalate dehydratase, EC 4.2.1.33
   (2R,3S)-3-isopropylmalate ⇌ 2-isopropylmaleic acid + H2O  (cytoplasm)
   Genes: YALI0B01364g
   Evidence: PMID 3071717
   KEGG R04001
   Note: Reaction included due to orthology and bidirectional BLAST with S. cerevisiae gene, added by getModelFromHomology

27. 2-isopropylmalate hydratase, EC 4.2.1.33
   2-isopropylmaleic acid + H2O ⇌ 2-isopropylmalate  (cytoplasm)
   Genes: YALI0B01364g
   Evidence: PMID 3071717
   KEGG R03968
   Note: Reaction included due to orthology and bidirectional BLAST with S. cerevisiae gene, added by getModelFromHomology

28. 3-isopropylmalate dehydrogenase, EC 1.1.1.85
   (2R,3S)-3-isopropylmalate + NAD → (2S)-2-isopropyl-3-oxosuccinate + H+ + NADH  (cytoplasm)
   Genes: YALI0C00407g
   Evidence: PMID 6297759
   KEGG R04426
   Note: Identified by MENECO to produce biomass components

29. 2-oxo-4-methyl-3-carboxypentanoate decarboxylation, EC 2.6.1.42
   (2S)-2-isopropyl-3-oxosuccinate + H+ → 4-methyl-2-oxopentanoate + CO2  (cytoplasm)
   Genes: YALI0F19910g
   KEGG R01652
   Note: Reaction included due to orthology and bidirectional BLAST with S. cerevisiae gene, added by getModelFromHomology

30. leucine transaminase, EC 2.6.1.42
   2-oxoglutarate + L-leucine ⇌ 4-methyl-2-oxopentanoate + L-glutamate  (cytoplasm)
   Genes: YALI0F19910g
   Evidence: PMID 9748245
   KEGG R01090
   Note: Reaction included due to orthology and bidirectional BLAST with S. cerevisiae gene, added by getModelFromHomology

31. 2-aminoadipate transaminase, EC 2.6.1.39, 2.6.1.57, 2.6.1.7
   2-oxoadipic acid + L-glutamate ⇌ 2-oxoglutarate + L-2-aminoadipate  (cytoplasm)
   Genes: YALI0E08360g or YALI0E20977g or YALI0E28787g
   Evidence: PMID 10714900, 19342587
   KEGG R01939
   Note: Reaction included due to orthology and bidirectional BLAST with S. cerevisiae gene, added by getModelFromHomology

32. aspartate transaminase, EC 2.6.1.1
   2-oxoglutarate + L-aspartate ⇌ L-glutamate + oxaloacetate  (cytoplasm)
   Genes: YALI0B02178g or YALI0F29337g
   Evidence: PMID 1859361
   KEGG R00355
   Note: Reaction included due to bidirectional BLAST with S. cerevisiae gene, added by getModelFromHomology

33. isoleucine transaminase, EC 2.6.1.42
   2-oxoglutarate + L-isoleucine ⇌ (S)-3-methyl-2-oxopentanoate + L-glutamate  (cytoplasm)
   Genes: YALI0F19910g
   Evidence: PMID 8798704
   KEGG R02199
   Note: Reaction included due to orthology and bidirectional BLAST with S. cerevisiae gene, added by getModelFromHomology

34. phenylalanine transaminase, EC 2.6.1.39, 2.6.1.57
   2-oxoglutarate + L-phenylalanine ⇌ keto-phenylpyruvate + L-glutamate  (cytoplasm)
   Genes: YALI0E20977g
   Evidence: PMID 9491082, 9491083
   KEGG R00694
   Note: Reaction included due to orthology and bidirectional BLAST with S. cerevisiae gene, added by getModelFromHomology

35. tyrosine transaminase, EC 2.6.1.39, 2.6.1.57
   3-(4-hydroxyphenyl)pyruvate + L-glutamate ⇌ 2-oxoglutarate + L-tyrosine  (cytoplasm)
   Genes: YALI0E20977g
   Evidence: PMID 9491082, 9491083
   KEGG R00734
   Note: Reaction included due to orthology and bidirectional BLAST with S. cerevisiae gene, added by getModelFromHomology

36. L-erythro-4-hydroxyglutamate:2-oxoglutarate aminotransferase, EC 2.6.1.1
   2-oxoglutarate + erythro-4-hydroxy-L-glutamic acid → L-glutamate + 4-hydroxy-2-oxoglutarate  (cytoplasm)
   Genes: YALI0B02178g or YALI0F29337g
   Note: Reaction included due to bidirectional BLAST with S. cerevisiae gene, added by getModelFromHomology

37. valine transaminase, EC 2.6.1.42
   2-oxoglutarate + L-valine ⇌ 3-methyl-2-oxobutanoate + L-glutamate  (cytoplasm)
   Genes: YALI0F19910g
   Evidence: PMID 9748245
   KEGG R01214
   Note: Reaction included due to orthology and bidirectional BLAST with S. cerevisiae gene, added by getModelFromHomology

38. 2-isopropylmalate synthase, EC 2.3.3.13
   3-methyl-2-oxobutanoate + acetyl-CoA + H2O → 2-isopropylmalate + CoA + H+  (cytoplasm)
   Genes: YALI0B07447g
   Evidence: PMID 6090272
   KEGG R01213
   Note: Reaction included due to bidirectional BLAST with S. cerevisiae gene, added by getModelFromHomology

39. tryptophan transaminase, EC 2.6.1.39, 2.6.1.57
   2-oxoglutarate + L-tryptophan → indole-3-pyruvate + L-glutamate  (cytoplasm)
   Genes: YALI0E20977g
   Evidence: PMID 9491082, 9491083
   KEGG R00684
   Note: Reaction included due to orthology and bidirectional BLAST with S. cerevisiae gene, added by getModelFromHomology

40. aspartate kinase, EC 2.7.2.4
   ATP + L-aspartate → 4-phospho-L-aspartate + ADP  (cytoplasm)
   Genes: YALI0D11704g
   Evidence: PMID 9315655
   KEGG R00480
   Note: Reaction included due to orthology and bidirectional BLAST with S. cerevisiae gene, added by getModelFromHomology

41. aspartate-semialdehyde dehydrogenase, EC 1.2.1.11
   4-phospho-L-aspartate + H+ + NADPH → L-aspartate 4-semialdehyde + NADP(+) + phosphate  (cytoplasm)
   Genes: YALI0D13596g
   Evidence: PMID 2570346
   KEGG R02291
   Note: Reaction included due to orthology and bidirectional BLAST with S. cerevisiae gene, added by getModelFromHomology

42. isocitrate dehydrogenase (NADP), EC 1.1.1.42
   isocitrate + NADP(+) → 2-oxoglutarate + CO2 + NADPH  (cytoplasm)
   Genes: YALI0F04095g
   Evidence: PMID 9175438
   Note: Reaction included due to orthology and bidirectional BLAST with S. cerevisiae gene, added by getModelFromHomology

43. citrate synthase, EC 2.3.3.1
   acetyl-CoA + H2O + oxaloacetate → citrate + CoA + H+  (mitochondrion)
   Genes: YALI0E00638g or YALI0E02684g
   Evidence: PMID 9140965
   Note: Reaction included due to orthology and bidirectional BLAST with S. cerevisiae gene, added by getModelFromHomology

44. citrate to cis-aconitate(3-), EC 4.2.1.3
   citrate ⇌ cis-aconitate + H2O  (mitochondrion)
   Genes: YALI0D09361g or YALI0E14949g
   Evidence: PMID 21623372
   KEGG R01325

45. cis-aconitate(3-) to isocitrate, EC 4.2.1.3
   cis-aconitate + H2O ⇌ isocitrate  (mitochondrion)
   Genes: YALI0D09361g or YALI0E14949g
   Evidence: PMID 21623372
   KEGG R01900

46. isocitrate dehydrogenase (NAD+), EC 1.1.1.41
   isocitrate + NAD → 2-oxoglutarate + CO2 + NADH  (mitochondrion)
   Genes: YALI0D06303g or (YALI0E05137g and YALI0D06303g) or YALI0E05137g
   Evidence: PMID 1644826
   KEGG R00709

47. citrate to cis-aconitate(3-), cytoplasmic, EC 4.2.1.3
   citrate ⇌ cis-aconitate + H2O  (cytoplasm)
   Genes: YALI0D09361g or YALI0E14949g
   Evidence: PMID 15975908
   KEGG R01325

48. cis-aconitate(3-) to isocitrate, EC 4.2.1.3
   cis-aconitate + H2O ⇌ isocitrate  (cytoplasm)
   Genes: YALI0D09361g or YALI0E14949g
   Evidence: PMID 15975908

49. homocitrate synthase, EC 2.3.3.14
   2-oxoglutarate + acetyl-CoA + H2O → CoA + H+ + homocitrate  (nucleus)
   Genes: YALI0F31075g
   KEGG R00271
   Note: Reaction included due to orthology and bidirectional BLAST with S. cerevisiae gene, added by getModelFromHomology

50. isocitrate dehydrogenase (NADP+), peroxisomal, EC 1.1.1.42
   isocitrate + NADP(+) → 2-oxoglutarate + CO2 + NADPH  (peroxisome)
   Genes: YALI0F04095g
   Evidence: PMID 9175438
   KEGG R00267
   Note: Reaction included due to orthology and bidirectional BLAST with S. cerevisiae gene, added by getModelFromHomology

51. aspartate transaminase, EC 2.6.1.1
   2-oxoglutarate + L-aspartate ⇌ L-glutamate + oxaloacetate  (peroxisome)
   Genes: YALI0B02178g or YALI0F29337g
   Evidence: PMID 9288922
   KEGG R00355
   Note: Reaction included due to bidirectional BLAST with S. cerevisiae gene, added by getModelFromHomology

52. tyrosine transaminase, EC 2.6.1.1
   3-(4-hydroxyphenyl)pyruvate + L-glutamate → 2-oxoglutarate + L-tyrosine  (peroxisome)
   Genes: YALI0B02178g or YALI0F29337g
   KEGG R00734
   Note: Reaction included due to bidirectional BLAST with S. cerevisiae gene, added by getModelFromHomology

53. L-erythro-4-hydroxyglutamate:2-oxoglutarate aminotransferase, EC 2.6.1.1
   2-oxoglutarate + erythro-4-hydroxy-L-glutamic acid → 4-hydroxy-2-oxoglutarate + L-glutamate  (peroxisome)
   Genes: YALI0B02178g or YALI0F29337g
   Note: Reaction included due to bidirectional BLAST with S. cerevisiae gene, added by getModelFromHomology

54. citrate synthase, peroxisomal, EC 2.3.3.16
   acetyl-CoA + H2O + oxaloacetate → CoA + H+ + citrate  (peroxisome)
   Genes: YALI0E00638g or YALI0E02684g
   Evidence: PMID 10587442
   Note: Reaction included due to bidirectional BLAST with S. cerevisiae gene, added by getModelFromHomology

Genes: YALI0C00253g, YALI0C09636g, YALI0E08360g, YALI0E20977g, YALI0E28787g, YALI0B01364g, YALI0B07447g, YALI0E02728g, YALI0E00638g, YALI0E02684g, YALI0F19910g, YALI0D01265g, YALI0C00407g, YALI0D03135g, YALI0B17666g, YALI0D22847g, YALI0D11704g, YALI0B02178g, YALI0F29337g, YALI0D13596g, YALI0D09361g, YALI0E14949g, YALI0C23408g, YALI0F31075g, YALI0D10593g, YALI0D06303g, YALI0E05137g, YALI0F04095g, YALI0D06325g, YALI0E13057g